One subsystem of Lactobacillus crispatus strain VMC8 (Tjmoutinho/Lactobacillus), a genome-scale metabolic model of Lactobacillus crispatus: 7 reactions and 4 genes.
The model file names no subsystems; reactions are grouped by the subsystem or pathway that their identifiers have in BiGG, VMH, KEGG or MetaCyc, so a group may be only a fragment of its pathway.

- H2O + N-acetyl-LL-2,6-diaminopimelate ⇌ Acetate + LL-2,6-Diaminopimelate in the cytosol. N6-Acetyl-LL-2,6-diaminoheptanedioate amidohydrolase (EC 3.5.1.47), encoded by 47770__SBML_DOT!SBML_DOT__peg_._2104.
- LL-2,6-Diaminopimelate ⇌ meso-2,6-Diaminopimelate in the cytosol. LL-2,6-Diaminoheptanedioate 2-epimerase (EC 5.1.1.7), encoded by 47770__SBML_DOT!SBML_DOT__peg_._2100.
- H+ + meso-2,6-Diaminopimelate → CO2 + L-Lysine in the cytosol. meso-2,6-diaminoheptanedioate carboxy-lyase (L-lysine-forming) (EC 4.1.1.20), encoded by 47770__SBML_DOT!SBML_DOT__peg_._2102.
- ATP + meso-2,6-Diaminopimelate + UDP-N-acetylmuramoyl-L-alanyl-D-glutamate → ADP + Phosphate + H+ + UDP-N-acetylmuramoyl-L-alanyl-D-gamma-glutamyl-meso-2-6-diaminopimelate in the cytosol. UDP-N-acetylmuramoyl-L-alanyl-D-glutamate:(L)-meso-2,6-diaminoheptanedioate gamma-ligase (ADP-forming) (EC 6.3.2.13), no gene assigned.
- ATP + Ala-Ala + UDP-N-acetylmuramoyl-L-alanyl-D-gamma-glutamyl-meso-2-6-diaminopimelate → ADP + Phosphate + H+ + UDP-N-acetylmuramoyl-L-alanyl-D-glutamyl-6-carboxy-L-lysyl-D-alanyl- D-alanine in the cytosol. UDP-N-acetylmuramoyl-L-alanyl-D-glutamyl-meso-2,6-diaminoheptanedioate:D-alanyl-D-alanine ligase(ADP-forming) (EC 6.3.2.10, 6.3.2.15), no gene assigned.
- L-2-Amino-6-oxopimelate → H2O + H+ + tetrahydrodipicolinate in the cytosol. rxn03012 (EC 3.5.99.-), no gene assigned.
- H2O + Acetyl-CoA + tetrahydrodipicolinate ⇌ CoA + L-2-Acetamido-6-oxopimelate in the cytosol. Acetyl-CoA:L-2,3,4,5-tetrahydrodipicolinate N2-acetyltransferase (EC 2.3.1.89), encoded by 47770__SBML_DOT!SBML_DOT__peg_._2103.

Subsystem: Lysine biosynthesis